CDP-diacylglycerol biosynthesis I in an organism or community that the file does not name
Subsystem of output_orthofinder_from_LF82 (PaulineGHG/aucomana), a genome-scale metabolic model of an organism or community that the file does not name. It holds 4 reactions and 4 genes.

1. glycerol-3-phosphate dehydrogenase [Nad(P)+] (GLYC3PDEHYDROGBIOSYN-RXN)
   glycerone phosphate + NAD(P)H + H+ -> sn-glycerol 3-phosphate + NAD(P)+  (cytosol)
   Genes: EC042_3918

2. glycerol-3-phosphate acyltransferase (RXN-1381)
   an acyl-CoA + sn-glycerol 3-phosphate -> a 1-acyl-sn-glycerol 3-phosphate + CoA  (cytosol)
   Genes: EC042_4410

3. 1-acyl-sn-glycerol-3-phosphate acyltransferase (RXN-1623)
   an acyl-CoA + a 1-acyl-sn-glycerol 3-phosphate -> a 1,2-diacyl-sn-glycerol 3-phosphate + CoA  (cytosol)
   Genes: EC042_3306

4. Phosphatidate cytidylyltransferase (CDPDIGLYSYN-RXN)
   H+ + CTP + a 1,2-diacyl-sn-glycerol 3-phosphate -> a CDP-diacylglycerol + diphosphate  (cytosol)
   Genes: EC042_0173

Genes: EC042_0173, EC042_3918, EC042_4410, EC042_3306